One subsystem of A. oryzae genome-scale model (opencobra/cobratoolbox), a genome-scale metabolic model of an organism or community that the file does not name: 20 reactions.

Boundary reactions, cytosol, leaves the system: L-alanine_C3H7NO2; L-arginine_C6H14N4O2; L-asparagine_C4H8N2O3; L-aspartate_C4H7NO4; L-cysteine_C3H7NO2S; L-glutamate_C5H9NO4; L-glutamine_C5H10N2O3; glycine_C2H5NO2; L-histidine_C6H9N3O2; L-isoleucine_C6H13NO2; L-leucine_C6H13NO2; L-lysine_C6H14N2O2; L-methionine_C5H11NO2S; L-phenylalanine_C9H11NO2; L-proline_C5H9NO2; L-serine_C3H7NO3; L-threonine_C4H9NO3; L-tryptophan_C11H12N2O2; L-tyrosine_C9H11NO3; L-valine_C5H11NO2.

Subsystem: Drain reactions (Amino acids)